Path2Models BMID000000141848: Reactions with no subsystem (part 1 of 5)
Organism: Jannaschia sp. (strain CCS1)
785 reactions and 562 genes.

reaction | equation | compartment | EC | gene rule | PMID
Cystathionine L-homocysteine-lyase (deaminating) | H2O + cystathionine <=> homocysteine zwitterion + NH4(+) + pyruvate | intracellular | 4.4.1.8 | Jann_0465 | -
MNXR2930_i | H(+) + 2 L-methionine zwitterion <=> S-methyl-L-methionine zwitterion + homocysteine zwitterion | intracellular | 2.1.1.10 | MetaCyc_GI1R_747_MONOMER or MetaCyc_GI1R_1610_MONOMER or MetaCyc_GI1R_3714_MONOMER | -
glycine:NAD+ oxidoreductase (deaminating) | H2O + glycine + NAD(+) <=> H(+) + NADH(2-) + NH4(+) + glyoxylate | intracellular | 1.4.1.1, 1.4.1.10 | MetaCyc_GI1R_3664_MONOMER | -
D-erythro-3-hydroxyaspartate glyoxylate-lyase (glycine-forming) | glycine + glyoxylate <=> (3S)-3-hydroxy-D-aspartate | intracellular | 4.1.3.41 | MetaCyc_GI1R_2631_MONOMER | -
threo-3-hydroxy-D-aspartate glyoxylate-lyase (glycine-forming) | glycine + glyoxylate <=> (3R)-3-hydroxy-D-aspartate | intracellular | 4.1.3.41 | MetaCyc_GI1R_2631_MONOMER | -
sarcosine:oxygen oxidoreductase (deaminating) | H2O + sarcosine + dioxygen <=> hydrogen peroxide + methylammonium + glyoxylate | intracellular | 1.4.3.19 | MetaCyc_GI1R_2201_MONOMER or MetaCyc_GI1R_2203_MONOMER or MetaCyc_GI1R_2204_MONOMER or MetaCyc_GI1R_2205_MONOMER or MetaCyc_GI1R_3483_MONOMER or MetaCyc_GI1R_3484_MONOMER or MetaCyc_GI1R_3485_MONOMER or MetaCyc_GI1R_3486_MONOMER | -
MNXR22522_i | 2 H2O + acetyl-CoA(4-) <=> 5 H(+) + CoA + glyoxylate | intracellular | - | - | -
MNXR3074_i | D-threo-isocitrate(3-) <=> succinate(2-) + glyoxylate | intracellular | 4.1.3.1 | - | -
succinate:acceptor oxidoreductase | AH2 + fumarate(2-) <=> succinate(2-) + an oxidized electron acceptor | intracellular | 1.3.99.1 | Jann_0804 or Jann_0809 or Jann_0810 or Jann_0811 or Jann_3768 or Jann_3966 or Jann_3967 or Jann_3968 or Jann_3969 or MetaCyc_GI1R_817_MONOMER or MetaCyc_GI1R_818_MONOMER or MetaCyc_GI1R_3812_MONOMER or MetaCyc_GI1R_4011_MONOMER | -
(R)-2-hydroxy-acid:acceptor 2-oxidoreductase | pyruvate + AH2 <=> (R)-lactate + an oxidized electron acceptor | intracellular | 1.1.99.6 | MetaCyc_GI1R_3363_MONOMER or MetaCyc_GI1R_3692_MONOMER | -
MNXR62680_i | AH2 + (2E)-3-[(3aS,4S,5R,7aS)-5-hydroxy-7a-methyl-1-oxo-octahydro-1H-inden-4-yl]prop-2-enoyl-CoA <=> 5-hydroxy-3-[(3aS,4S,5R,7aS)-7a-methyl-1,5-dioxo-octahydro-1H-inden-4-yl]propanoyl-CoA + an oxidized electron acceptor | intracellular | 1.3.99.- | MetaCyc_GI1R_1514_MONOMER | -
MNXR22342_i | H(+) + NADPH + 3-[(3aS,4S,7aS)-7a-methyl-1,5-dioxo-octahydro-1H-inden-4-yl]propanoyl-CoA <=> 5-hydroxy-3-[(3aS,4S,5R,7aS)-7a-methyl-1,5-dioxo-octahydro-1H-inden-4-yl]propanoyl-CoA + NADP(+) | intracellular | 1.1.1.145 | MetaCyc_GI1R_248_MONOMER or MetaCyc_GI1R_3535_MONOMER | -
MNXR64025_i | H(+) + a cis,cis-delta17,35-3-oxo-C54:2-[acp] + NADPH <=> a cis,cis-delta17,35-3-hydroxyC54:2-[acp] + NADP(+) | intracellular | 1.1.1.100 | MetaCyc_GI1R_781_MONOMER or MetaCyc_GI1R_1638_MONOMER | -
MNXR23871_i | H(+) + NADPH + a 3-oxo-decanoyl-[acp] <=> NADP(+) + an (R)-3-hydroxydecanoyl-[acp] | intracellular | 1.1.1.100 | MetaCyc_GI1R_781_MONOMER or MetaCyc_GI1R_1638_MONOMER | -
MNXR20342_i | H2O + a trans-Δ2-decenoyl-[acp] <=> an (R)-3-hydroxydecanoyl-[acp] | intracellular | 4.2.1.59 | - | -
MNXR64037_i | H(+) + a cis,cis-delta9,21-3-oxo-C40:2-[acp] + NADPH <=> a cis,cis-delta9,21-3-hydroxyC40:2-[acp] + NADP(+) | intracellular | 1.1.1.100 | MetaCyc_GI1R_781_MONOMER or MetaCyc_GI1R_1638_MONOMER | -
MNXR23868_i | H(+) + NADPH + a 3-oxo-octanoyl-[acp] <=> a (R)-3-hydroxyoctanoyl-[acp] + NADP(+) | intracellular | 1.1.1.100 | MetaCyc_GI1R_781_MONOMER or MetaCyc_GI1R_1638_MONOMER | -
MNXR20007_i | H2O + a trans oct-2-enoyl-[acp] <=> a (R)-3-hydroxyoctanoyl-[acp] | intracellular | 4.2.1.59 | - | -
MNXR24442_i | NADPH + a 3-oxo-behenoyl-[acp] <=> NADP(+) + a (R)-3-hydroxybehenoyl-[acp] | intracellular | 1.1.1.100 | MetaCyc_GI1R_781_MONOMER or MetaCyc_GI1R_1638_MONOMER | -
MNXR64011_i | H(+) + a cis,cis-delta13,31-3-oxo-C50:2-[acp] + NADPH <=> a cis,cis-delta13,31-3-hydroxy C50:2-[acp] + NADP(+) | intracellular | 1.1.1.100 | MetaCyc_GI1R_781_MONOMER or MetaCyc_GI1R_1638_MONOMER | -
MNXR24130_i | H(+) + a 3-oxo-cis-Δ5-dodecenoyl-[acp] + NADPH <=> a 3R-hydroxy cis Δ5-dodecenoyl-[acp] + NADP(+) | intracellular | 1.1.1.100 | MetaCyc_GI1R_781_MONOMER or MetaCyc_GI1R_1638_MONOMER | -
MNXR24131_i | a trans-Δ3-cis-Δ5-dodecenoyl-[acp] + H2O <=> a 3R-hydroxy cis Δ5-dodecenoyl-[acp] | intracellular | 4.2.1.59 | - | -
MNXR9994_i | H(+) + 3alpha,12alpha-dihydroxy-7-oxo-5beta-cholanate + NADPH <=> 7-epicholate + NADP(+) | intracellular | 1.1.1.201 | - | -
12beta-hydroxysteroid:NADP+ 12-oxidoreductase | H(+) + 3alpha,7alpha-dihydroxy-12-oxo-5beta-cholanate + NADPH <=> 3alpha,7alpha,12beta-trihydroxy-5beta-cholanate + NADP(+) | intracellular | 1.1.1.238 | - | -
3alpha,7alpha,12alpha-trihydroxy-5beta-cholanate:NADP+ 12-oxidoreductase | H(+) + 3alpha,7alpha-dihydroxy-12-oxo-5beta-cholanate + NADPH <=> cholate + NADP(+) | intracellular | 1.1.1.176 | - | -
MNXR21502_i | H(+) + NADH(2-) + 3-dehydrocholate <=> cholate + NAD(+) | intracellular | 1.1.1.- | - | -
3alpha,7alpha,12alpha-Trihydroxy-5beta-cholanate:NAD+ 7-oxidoreductase | H(+) + NADH(2-) + 3alpha,12alpha-dihydroxy-7-oxo-5beta-cholanate <=> cholate + NAD(+) | intracellular | 1.1.1.159 | MetaCyc_GI1R_781_MONOMER | -
2-Propyn-1-al:NAD+ oxidoreductase | H2O + prop-2-ynal + NAD(+) <=> 2 H(+) + NADH(2-) + propynoate | intracellular | 1.2.1.3 | Jann_0776 or Jann_0786 or Jann_3747 or Jann_4025 or Jann_4156 | -
pyruvate:NAD+ 2-oxidoreductase (CoA-acetylating) | CoA + pyruvate + NAD(+) <=> NADH(2-) + CO(2) + acetyl-CoA(4-) | intracellular | 1.2.1.-, 1.2.1.51, 1.2.4.1, 1.8.1.4, 2.3.1.12 | Jann_0837 or Jann_1688 or Jann_1690 or Jann_1691 or Jann_1720 or Jann_3557 or MetaCyc_GI1R_1702_MONOMER or MetaCyc_GI1R_1703_MONOMER | -
Acetyl-CoA:carbon-dioxide ligase (ADP-forming) | acetyl-CoA(4-) + Carboxybiotin-carboxyl-carrier protein <=> malonyl-CoA(5-) + Holo-[carboxylase] | intracellular | 6.4.1.2 | Jann_0060 or Jann_0473 or Jann_2714 or Jann_2715 | -
biotin-carboxyl-carrier-protein:carbon-dioxide ligase (ADP-forming) | ATP + bicarbonate + Holo-[carboxylase] <=> Carboxybiotin-carboxyl-carrier protein + ADP + phosphate | intracellular | 6.3.4.14 | Jann_2715 or Jann_0060 or Jann_0473 or Jann_2714 | -
Tetrahydrosarcinapterin + Acetyl-CoA <=> 5-Methyl-H4SPT + CoA + CO | 5,6,7,8-tetrahydrosarcinapterin + acetyl-CoA(4-) <=> 5-methyltetrahydrosarcinapterin(4-) + CoA + carbon monoxide(1+) | intracellular | 2.3.1.- | Jann_1763 or Jann_1766 or Jann_2095 or Jann_2949 | -
MNXR61852_i | H(+) + ADP + phosphate + malonyl-CoA <=> acetyl-CoA(4-) + ATP + bicarbonate | intracellular | 6.4.1.2 | MetaCyc_GI1R_60_MONOMER or MetaCyc_GI1R_478_MONOMER or MetaCyc_GI1R_1153_MONOMER or MetaCyc_GI1R_2743_MONOMER | -
MNXR20175_i | H(+) + a carboxylated-biotinylated [BCCP dimer] + ADP + phosphate <=> ATP + bicarbonate + a biotinylated [BCCP dimer] | intracellular | 6.3.4.14 | MetaCyc_GI1R_2743_MONOMER | -
MNXR61460_i | H(+) + NADH(2-) + bicarbonate + propanoyl-CoA <=> CoA + H2O + 2-methyl-3-oxopropanoate + NAD(+) | intracellular | 1.2.1.27 | MetaCyc_GI1R_1928_MONOMER | -
2-Oxoglutarate dehydrogenase complex | CoA + 2-oxoglutarate + NAD(+) <=> NADH(2-) + CO(2) + succinyl-CoA(5-) | intracellular | 1.2.1.52, 1.2.4.2, 1.8.1.4, 2.3.1.61 | Jann_0831 or Jann_0832 or Jann_0837 or Jann_1720 | -
3-methyl-2-oxobutanoate:[dihydrolipoyllysine-residue (2-methylpropanoyl)transferase] lipoyllysine 2-oxidoreductase (decarboxylating, acceptor-2-methylpropanoylating) | H(+) + 3-methyl-2-oxobutanoate + Enzyme N6-(lipoyl)lysine <=> CO(2) + [Dihydrolipoyllysine-residue (2-methylpropanoyl)transferase] S-(2-methylpropanoyl)dihydrolipoyllysine | intracellular | 1.2.4.4 | Jann_3081 | -
(S)-3-Methyl-2-oxopentanoate:[dihydrolipoyllysine-residue (2-methylpropanoyl)transferase] lipoyllysine 2-oxidoreductase (decarboxylating, acceptor-2-methylpropanoylating) | H(+) + (S)-3-methyl-2-oxovalerate + Enzyme N6-(lipoyl)lysine <=> CO(2) + [Dihydrolipoyllysine-residue (2-methylpropanoyl)transferase] S-(2-methylbutanoyl)dihydrolipoyllysine | intracellular | 1.2.4.4 | Jann_3081 | -
4-methyl-2-oxopentanoate:[dihydrolipoyllysine-residue (2-methylpropanoyl)transferase] lipoyllysine 2-oxidoreductase (decarboxylating, acceptor-2-methylpropanoylating) | H(+) + 4-methyl-2-oxopentanoate + Enzyme N6-(lipoyl)lysine <=> CO(2) + [Dihydrolipoyllysine-residue (2-methylpropanoyl)transferase] S-(3-methylbutanoyl)dihydrolipoyllysine | intracellular | 1.2.4.4 | Jann_3081 | -
2-oxoglutarate:[dihydrolipoyllysine-residue succinyltransferase]-lipoyllysine 2-oxidoreductase (decarboxylating, acceptor-succinylating) | 2 H(+) + 2-oxoglutarate + Enzyme N6-(lipoyl)lysine <=> CO(2) + [Dihydrolipoyllysine-residue succinyltransferase] S-succinyldihydrolipoyllysine | intracellular | 1.2.4.2 | Jann_0831 or Jann_0832 or Jann_0837 or Jann_1720 | -
R09094 | H(+) + formate <=> CO(2) + H2 | intracellular | - | Jann_2558 | -
RXN-13158.c | NAD(+) + (2R,3S)-3-isopropylmalate(2-) <=> NADH(2-) + CO(2) + 4-methyl-2-oxopentanoate | intracellular | 1.1.1.85 | Jann_0128 or MetaCyc_GI1R_128_MONOMER | -
MNXR22552_i | NADH(2-) + CO(2) + D-ribulose 5-phosphate(2-) <=> 6-phosphonatooxy-D-gluconate + NAD(+) | intracellular | 1.1.1.- | - | -
L-Histidinol:NAD+ oxidoreductase | 3 H(+) + 2 NADH(2-) + L-histidine zwitterion <=> L-histidinol(1+) + H2O + 2 NAD(+) | intracellular | 1.1.1.23 | Jann_2883 or MetaCyc_GI1R_1112_MONOMER or MetaCyc_GI1R_1409_MONOMER or MetaCyc_GI1R_2914_MONOMER | -
MNXR62045_i | 5 H(+) + NADH(2-) + L-glutamine residue <=> 4 H(+) + an ubiquinol + NAD(+) | intracellular | 1.6.5.3 | MetaCyc_GI1R_1162_MONOMER or MetaCyc_GI1R_1178_MONOMER or MetaCyc_GI1R_1179_MONOMER or MetaCyc_GI1R_1181_MONOMER or MetaCyc_GI1R_1184_MONOMER or MetaCyc_GI1R_1187_MONOMER or MetaCyc_GI1R_1191_MONOMER or MetaCyc_GI1R_1193_MONOMER or MetaCyc_GI1R_1195_MONOMER or MetaCyc_GI1R_1198_MONOMER or MetaCyc_GI1R_1201_MONOMER or MetaCyc_GI1R_1202_MONOMER or MetaCyc_GI1R_1203_MONOMER or MetaCyc_GI1R_1204_MONOMER or MetaCyc_GI1R_2586_MONOMER or MetaCyc_GI1R_2587_MONOMER or MetaCyc_GI1R_2748_MONOMER | -
MNXR63906_i | 4 H(+) + 2 H2O + 2 L-glutamine residue <=> 4 H(+) + 2 an ubiquinol + dioxygen | intracellular | 1.10.3.- | MetaCyc_GI1R_743_MONOMER or MetaCyc_GI1R_744_MONOMER | -
MNXR62587_i | 5 H(+) + 2 H2O + 2 L-glutamine residue <=> 5 H(+) + 2 an ubiquinol + dioxygen | intracellular | 1.10.3.10, 1.10.3.11 | MetaCyc_GI1R_743_MONOMER or MetaCyc_GI1R_744_MONOMER | -
MNXR62394_i | H2O + pyruvate + L-glutamine residue <=> CO(2) + an ubiquinol + acetate | intracellular | 1.2.5.1 | MetaCyc_GI1R_1702_MONOMER or MetaCyc_GI1R_1703_MONOMER or MetaCyc_GI1R_3155_MONOMER | -
MNXR64189_i | succinate(2-) + L-glutamine residue <=> an ubiquinol + fumarate(2-) | intracellular | 1.3.5.1 | MetaCyc_GI1R_811_MONOMER or MetaCyc_GI1R_816_MONOMER or MetaCyc_GI1R_817_MONOMER or MetaCyc_GI1R_818_MONOMER or MetaCyc_GI1R_4011_MONOMER | -
MNXR63984_i | H(+) + an ubiquinol + (S)-1-pyrroline-5-carboxylate <=> L-proline + L-glutamine residue | intracellular | - | MetaCyc_GI1R_3532_MONOMER | -
MNXR61470_i | a reduced electron-transfer flavoprotein + L-glutamine residue <=> an ubiquinol + an oxidized electron-transfer flavoprotein | intracellular | 1.5.5.1 | MetaCyc_GI1R_489_MONOMER | -
MNXR61961_i | beta-D-glucose + L-glutamine residue <=> an ubiquinol + D-glucono-1,5-lactone | intracellular | 1.1.5.2 | - | -
MNXR63948_i | (S)-dihydroorotate + L-glutamine residue <=> an ubiquinol + orotate | intracellular | 1.3.5.2, 1.3.99.11 | MetaCyc_GI1R_2997_MONOMER | -
MNXR61449_i | 2 a reduced c-type cytochrome + L-glutamine residue <=> an ubiquinol + 2 ferricytochrome c | intracellular | 1.10.2.2 | MetaCyc_GI1R_329_MONOMER | -
MNXR63900_i | L-glutamine residue + sn-glycerol 3-phosphate(2-) <=> an ubiquinol + glycerone phosphate | intracellular | 1.1.5.3 | MetaCyc_GI1R_3727_MONOMER | -
MNXR63912_i | H(+) + NADH(2-) + L-glutamine residue <=> an ubiquinol + NAD(+) | intracellular | 1.6.5.3, 1.6.5.9 | MetaCyc_GI1R_1162_MONOMER or MetaCyc_GI1R_1178_MONOMER or MetaCyc_GI1R_1179_MONOMER or MetaCyc_GI1R_1181_MONOMER or MetaCyc_GI1R_1184_MONOMER or MetaCyc_GI1R_1187_MONOMER or MetaCyc_GI1R_1191_MONOMER or MetaCyc_GI1R_1193_MONOMER or MetaCyc_GI1R_1195_MONOMER or MetaCyc_GI1R_1198_MONOMER or MetaCyc_GI1R_1201_MONOMER or MetaCyc_GI1R_1202_MONOMER or MetaCyc_GI1R_1203_MONOMER or MetaCyc_GI1R_1204_MONOMER or MetaCyc_GI1R_2586_MONOMER or MetaCyc_GI1R_2748_MONOMER | -
RXN-13872 | NAD(+) <=> cyclic ADP-ribose: C15H20N5O13P2 + nicotinamide | intracellular | - | - | -
RXN-13873 | cyclic ADP-ribose: C15H20N5O13P2 + H2O <=> ADP-D-ribose + H(+) | intracellular | - | - | -
MNXR62675_i | H(+) + NADH(2-) + propanoyl-CoA <=> CoA + NAD(+) + propanal | intracellular | 1.2.1.- | - | -
MNXR62462_i | H(+) + NADH(2-) + 2-hydroxybenzoyl-CoA + dioxygen <=> gentisyl-CoA + H2O + NAD(+) | intracellular | - | MetaCyc_GI1R_1334_MONOMER | -
MNXR21686_i | H(+) + CoA + 2,5-dihydroxybenzoate <=> gentisyl-CoA + H2O | intracellular | - | - | -
MNXR64148_i | H2O + fatty aldehyde + NAD(+) <=> 2 H(+) + NADH(2-) + a straight chain 2,3,4-saturated fatty acid | intracellular | 1.2.1.- | - | -
MNXR64149_i | diphosphate(3-) + AMP + a straight chain 2,3,4-saturated fatty acyl CoA <=> CoA + ATP + a straight chain 2,3,4-saturated fatty acid | intracellular | 6.2.1.- | MetaCyc_GI1R_3867_MONOMER | -
MNXR11285_i | H(+) + NADH(2-) + 17alpha-hydroxypregn-5-ene-3,20-dione <=> 17alpha-hydroxypregnenolone + NAD(+) | intracellular | 1.1.1.145 | MetaCyc_GI1R_248_MONOMER or MetaCyc_GI1R_3535_MONOMER | -
MNXR19173_i | H(+) + NADH(2-) + a 3-oxo-δ5-steroid <=> a 3β-hydroxy-δ5-steroid + NAD(+) | intracellular | 1.1.1.145 | MetaCyc_GI1R_248_MONOMER or MetaCyc_GI1R_3535_MONOMER | -
RXN66-479 | phytenal: C20H38O + NAD(+) + H2O <=> phytenate: C20H37O2 + NADH(2-) + 2 H(+) | intracellular | - | - | -
RXN66-478 | phytol + NAD(+) <=> phytenal: C20H38O + NADH(2-) + H(+) | intracellular | - | - | -
MNXR24684_i | H(+) + NADH(2-) + pregn-5-ene-3,20-dione <=> pregnenolone + NAD(+) | intracellular | 1.1.1.145 | MetaCyc_GI1R_248_MONOMER or MetaCyc_GI1R_3535_MONOMER | -
MNXR22367_i | H(+) + NADH(2-) + 3-oxo-24-ethyl-cholest-5-ene <=> sitosterol + NAD(+) | intracellular | 1.1.1.145 | MetaCyc_GI1R_248_MONOMER or MetaCyc_GI1R_3535_MONOMER | -
MNXR22309_i | H(+) + NADH(2-) + cholest-5-en-3-one <=> cholesterol + NAD(+) | intracellular | 1.1.1.145 | MetaCyc_GI1R_248_MONOMER or MetaCyc_GI1R_3535_MONOMER | -
MNXR21503_i | H(+) + NADH(2-) + 3-dehydrocholate <=> isocholate + NAD(+) | intracellular | - | MetaCyc_GI1R_248_MONOMER or MetaCyc_GI1R_3535_MONOMER | -
MNXR61443_i | H(+) + NADH(2-) + 2-methylacetoacetyl-CoA(4-) <=> 2-methyl-3-hydroxybutyryl-CoA + NAD(+) | intracellular | 1.1.1.178 | MetaCyc_GI1R_671_MONOMER | -
MNXR64201_i | H2O + 2-methylbut-2-enoyl-CoA <=> 2-methyl-3-hydroxybutyryl-CoA | intracellular | 4.2.1.17 | MetaCyc_GI1R_411_MONOMER or MetaCyc_GI1R_665_MONOMER or MetaCyc_GI1R_672_MONOMER or MetaCyc_GI1R_683_MONOMER or MetaCyc_GI1R_1158_MONOMER or MetaCyc_GI1R_1337_MONOMER or MetaCyc_GI1R_1923_MONOMER or MetaCyc_GI1R_2172_MONOMER or MetaCyc_GI1R_2451_MONOMER or MetaCyc_GI1R_3794_MONOMER or MetaCyc_GI1R_3983_MONOMER or MetaCyc_GI1R_4264_MONOMER | -
(S)-3-methyl-2-oxopentanoate:NAD+ 2-oxidoreductase (CoA-methylbutanoylating) | CoA + (S)-3-methyl-2-oxovalerate + NAD(+) <=> NADH(2-) + CO(2) + 2-methylbutanoyl-CoA | intracellular | 1.2.1.-, 1.2.1.25 | MetaCyc_GI1R_844_MONOMER | -
MNXR37192_i | 2-methylbutanoyl-CoA + an [apo BCAA dehydrogenase E2 protein] N6-dihydrolipoyl-L-lysine <=> [lipoamide acyltransferase] N6-S-[2-methylbutanoyl]dihydrolipoyl-L-lysine + CoA | intracellular | 2.3.1.168 | - | -
MNXR20554_i | (S)-3-methyl-2-oxovalerate + an [apo BCAA dehydrogenase E2 protein] N6-lipoyl-L-lysine <=> [lipoamide acyltransferase] N6-S-[2-methylbutanoyl]dihydrolipoyl-L-lysine + CO(2) | intracellular | 1.2.4.4 | MetaCyc_GI1R_1700_MONOMER | -
MNXR20389_i | glycine + a [glycine-cleavage complex H protein] N6-lipoyl-L-lysine <=> a [glycine-cleavage complex H protein] N6-aminomethyldihydrolipoyl-L-lysine + CO(2) | intracellular | 1.4.4.2 | - | -
MNXR20390_i | a [glycine-cleavage complex H protein] N6-aminomethyldihydrolipoyl-L-lysine + (6S)-5,6,7,8-tetrahydrofolate <=> a [glycine-cleavage complex H protein] N6-dihydrolipoyl-L-lysine + NH4(+) + (6R)-5,10-methylenetetrahydrofolate | intracellular | 2.1.2.10 | MetaCyc_GI1R_3509_MONOMER or MetaCyc_GI1R_3662_MONOMER | -
MNXR23378_i | H(+) + NADH(2-) + a [glycine-cleavage complex H protein] N6-lipoyl-L-lysine <=> a [glycine-cleavage complex H protein] N6-dihydrolipoyl-L-lysine + NAD(+) | intracellular | 1.8.1.4 | MetaCyc_GI1R_844_MONOMER or MetaCyc_GI1R_1732_MONOMER | -
fluoroacetaldehyde:NAD+ oxidoreductase | H2O + fluoroacetaldehyde + NAD(+) <=> 2 H(+) + NADH(2-) + fluoroacetate | intracellular | 1.2.1.69 | - | -
Secondary_alcohol:NAD+ oxidoreductase | H(+) + NADH(2-) + ketone <=> a secondary alcohol + NAD(+) | intracellular | 1.1.1.1, 1.1.1.- | MetaCyc_GI1R_487_MONOMER or MetaCyc_GI1R_1240_MONOMER or MetaCyc_GI1R_1676_MONOMER or MetaCyc_GI1R_2398_MONOMER or MetaCyc_GI1R_2649_MONOMER or MetaCyc_GI1R_3934_MONOMER or MetaCyc_GI1R_4009_MONOMER | -
3-methyl-2-oxobutanoate:NAD+ oxidoreductase (CoA-mehtylpropanoylating) | CoA + 3-methyl-2-oxobutanoate + NAD(+) <=> NADH(2-) + CO(2) + isobutyryl-CoA | intracellular | 1.2.1.25 | MetaCyc_GI1R_3116_MONOMER | -
MNXR55115_i | H(+) + H(+) + 3-ureido-isobutyrate + H2O <=> CO(2) + NH4(+) + (R)-3-aminoisobutyric acid zwitterion | intracellular | 3.5.1.6 | - | -
formate:acceptor oxidoreductase | H(+) + formate + an oxidized electron acceptor <=> CO(2) + AH2 | intracellular | 1.1.99.33 | MetaCyc_GI1R_2583_MONOMER or MetaCyc_GI1R_2585_MONOMER | -
MNXR62460_i | AH2 + 3-sulfonatopyruvate(2-) <=> 3-sulfonatolactate(2-) + an oxidized electron acceptor | intracellular | 1.1.1.- | MetaCyc_GI1R_1414_MONOMER | -
MNXR61909_i | crotonobetainyl-CoA + AH2 <=> gamma-butyrobetainyl-CoA + an oxidized electron acceptor | intracellular | 1.3.99.- | MetaCyc_GI1R_1150_MONOMER | -
MNXR63868_i | 4-(trimethylammonio)butanoate + L-carnitinyl-CoA <=> (R)-carnitine + gamma-butyrobetainyl-CoA | intracellular | 2.8.3.- | MetaCyc_GI1R_3826_MONOMER | -
MNXR62007_i | diphosphate(3-) + AMP + L-carnitinyl-CoA <=> CoA + (R)-carnitine + ATP | intracellular | 6.2.1.- | MetaCyc_GI1R_1345_MONOMER | -
MNXR62777_i | H(+) + AH2 + N-methylmyosmine <=> (S)-nicotine + an oxidized electron acceptor | intracellular | 1.3.99.- | - | -
MNXR62780_i | H2O + an oxidized electron acceptor + 4-oxo-4-(pyridin-3-yl)butanoate <=> AH2 + 4-(6-hydroxypyridin-3-yl)-4-oxobutanoate | intracellular | - | - | -
MNXR62003_i | AH2 + 3'-ketolactose <=> an oxidized electron acceptor + alpha-lactose | intracellular | 1.1.99.13 | - | -
donor:hydrogen-peroxide oxidoreductase | 2 H2O + an oxidized electron acceptor <=> hydrogen peroxide + AH2 | intracellular | 1.11.1.16, 1.11.1.21, 1.11.1.7 | MetaCyc_GI1R_1598_MONOMER | -
MNXR58323_i | 2 H2O + linoleate + an oxidized electron acceptor <=> AH2 + oleate + dioxygen | intracellular | 1.14.19.-, 1.14.19.6 | MetaCyc_GI1R_717_MONOMER or MetaCyc_GI1R_1467_MONOMER or MetaCyc_GI1R_3029_MONOMER or MetaCyc_GI1R_4000_MONOMER | -
MNXR63289_i | H(+) + 2-acetyllactate + an oxidized electron acceptor <=> CO(2) + butane-2,3-dione + AH2 | intracellular | - | - | -
NADPH:acceptor oxidoreductase | H(+) + NADPH + an oxidized electron acceptor <=> AH2 + NADP(+) | intracellular | 1.6.99.1, 1.6.99.6 | MetaCyc_GI1R_1487_MONOMER or MetaCyc_GI1R_1488_MONOMER | -
MNXR62191_i | 2 H2O + spheroidene + an oxidized electron acceptor <=> AH2 + dioxygen + methoxyneurosporene | intracellular | 1.14.99.- | MetaCyc_GI1R_184_MONOMER | -
MNXR62190_i | 2 H2O + demethylspheroidene + an oxidized electron acceptor <=> AH2 + 1-hydroxyneurosporene + dioxygen | intracellular | 1.14.99.- | MetaCyc_GI1R_184_MONOMER | -
MNXR62055_i | H2O + 3-demethylubiquinol-8 + an oxidized electron acceptor <=> 5-methoxy-2-methyl-3-octaprenylhydroquinone + AH2 + dioxygen | intracellular | 1.14.-.- | MetaCyc_GI1R_430_MONOMER | -
MNXR36762_i | H(+) + 5-methoxy-2-methyl-3-octaprenylhydroquinone + S-adenosyl-L-homocysteine <=> S-adenosyl-L-methionine + 6-methoxy-2-octaprenylhydroquinone | intracellular | 2.1.1.201 | MetaCyc_GI1R_4262_MONOMER | -
MNXR36761_i | H2O + NADP(+) + 6-methoxy-2-octaprenylhydroquinone <=> H(+) + 2-methoxy-6-(all-trans-octaprenyl)phenol + dioxygen + NADPH | intracellular | 1.14.13.- | MetaCyc_GI1R_430_MONOMER or MetaCyc_GI1R_1251_MONOMER | -
benzoyl-CoA,NADPH:oxygen oxidoreductase (2,3-hydroxylating) | H(+) + benzoyl-CoA + dioxygen + NADPH <=> 2,3-dihydroxy-2,3-dihydrobenzoyl-CoA(4-) + NADP(+) | intracellular | 1.14.12.21 | MetaCyc_GI1R_679_MONOMER | -
MNXR37353_i | H(+) + H2O + 2,3-dihydroxy-2,3-dihydrobenzoyl-CoA(4-) <=> formate + 3,4-dehydroadipyl-CoA semialdehyde | intracellular | 4.1.2.44 | MetaCyc_GI1R_678_MONOMER | -
MNXR62274_i | H2O + NADP(+) + 3,4-dehydroadipyl-CoA semialdehyde <=> 2 H(+) + NADPH + cis-3,4-dehydroadipyl-CoA | intracellular | 1.2.1.77 | MetaCyc_GI1R_665_MONOMER | -
MNXR63202_i | 2 H(+) + 2,3-didehydroadipoyl-CoA <=> cis-3,4-dehydroadipyl-CoA | intracellular | - | - | -
MNXR37029_i | H2O + N-formylkynurenine <=> 3 H(+) + L-kynurenine zwitterion + formate | intracellular | 3.5.1.9 | MetaCyc_GI1R_4179_MONOMER | -
MNXR22038_i | H(+) + a reduced hydrogenase 3 + CO(2) <=> an oxidized hydrogenase 3 + formate | intracellular | - | MetaCyc_GI1R_2583_MONOMER or MetaCyc_GI1R_2585_MONOMER | -
MNXR62576_i | 2 H(+) + a reduced hydrogenase 3 <=> an oxidized hydrogenase 3 + H2 | intracellular | - | - | -
hydrogen:ferredoxin oxidoreductase | 2 H(+) + reduced ferredoxin <=> oxidized ferredoxin + H2 | intracellular | 1.12.7.2, 1.12.99.- | - | -
plastocyanin:ferredoxin oxidoreductase (light-dependent) | reduced ferredoxin + an oxidized plastocyanin <=> oxidized ferredoxin + hnu + a reduced plastocyanin | intracellular | 1.97.1.12 | - | -
MNXR26753_i | 2 plastoquinol-9 + dioxygen <=> 2 plastoquinone-9 + 2 H2O + 4 hnu | intracellular | 1.10.3.9 | - | -
Plastoquinol:oxidized-plastocyanin oxidoreductase | 2 H(+) + plastoquinol-9 + 2 an oxidized plastocyanin <=> 4 H(+) + plastoquinone-9 + 2 a reduced plastocyanin | intracellular | 1.10.9.1, 1.10.99.1 | - | -
MNXR62581_i | H(+) + plastoquinone-9 + NADPH <=> plastoquinol-9 + NADP(+) | intracellular | 1.6.5.2 | - | -
MNXR23878_i | H(+) + NADPH + a 3-oxo-myristoyl-[acp] <=> NADP(+) + an (3R)-3-hydroxymyristoyl-[acp] | intracellular | 1.1.1.100 | MetaCyc_GI1R_781_MONOMER or MetaCyc_GI1R_1638_MONOMER | -
MNXR23879_i | H2O + a trans tetradec-2-enoyl-[acp] <=> an (3R)-3-hydroxymyristoyl-[acp] | intracellular | 4.2.1.59 | MetaCyc_GI1R_2472_MONOMER | -
MNXR38095_i | UDP-N-acetyl-alpha-D-glucosamine(2-) + an (3R)-3-hydroxymyristoyl-[acp] <=> UDP-3-O-[(3R)-3-hydroxytetradecanoyl]-N-acetyl-alpha-D-glucosamine + holo-[acyl-carrier protein] | intracellular | 2.3.1.129 | MetaCyc_GI1R_2471_MONOMER | -
MNXR62757_i | holo-[acyl-carrier protein] + a [glycine-cleavage complex H protein] N6-octanoyl-L-lysine <=> an octanoyl-[acp] + glycine cleavage system lipoyl carrier | intracellular | 2.3.1.181 | MetaCyc_GI1R_1261_MONOMER | -
MNXR63989_i | an octanoyl-[acp] + lipoylprotein <=> a [lipoyl-carrier protein] N6-octanoyl-L-lysine + holo-[acyl-carrier protein] | intracellular | 2.3.1.181 | MetaCyc_GI1R_1261_MONOMER | -
MNXR62756_i | a [glycine-cleavage complex H protein] N6-octanoyl-L-lysine + lipoylprotein <=> a [lipoyl-carrier protein] N6-octanoyl-L-lysine + glycine cleavage system lipoyl carrier | intracellular | 2.3.1.- | - | -
MNXR63990_i | 2 5'-deoxyadenosine + 2 L-methionine zwitterion + a [lipoyl-carrier protein] N6-lipoyl-L-lysine <=> 2 S-adenosyl-L-methionine + a [lipoyl-carrier protein] N6-octanoyl-L-lysine + 2 hydrogen sulfide | intracellular | 2.8.1.8 | MetaCyc_GI1R_2244_MONOMER | -
MNXR63877_i | ATP + octanoate + lipoylprotein <=> diphosphate(3-) + AMP + a [lipoyl-carrier protein] N6-octanoyl-L-lysine | intracellular | - | - | -
MNXR21232_i | H(+) + ATP + salicylate <=> diphosphate(3-) + salicylate-adenylate | intracellular | - | MetaCyc_GI1R_1266_MONOMER | -
MNXR62461_i | H(+) + AMP + 2-hydroxybenzoyl-CoA <=> CoA + salicylate-adenylate | intracellular | - | MetaCyc_GI1R_1266_MONOMER | -
MNXR63860_i | H(+) + MoO2-molybdopterin cofactor + GTP <=> diphosphate(3-) + Mo(VI)-molybdopterin guanine dinucleotide | intracellular | 2.7.7.77 | MetaCyc_GI1R_467_MONOMER or MetaCyc_GI1R_3264_MONOMER | -
Deoxynucleoside triphosphate:DNA deoxynucleotidyltransferase | 2'-deoxyribonucleoside triphosphate + DNA <=> diphosphate(3-) + DNA | intracellular | 2.7.7.31, 2.7.7.49, 2.7.7.7 | MetaCyc_GI1R_2_MONOMER or MetaCyc_GI1R_195_MONOMER or MetaCyc_GI1R_414_MONOMER or MetaCyc_GI1R_948_MONOMER or MetaCyc_GI1R_1286_MONOMER or MetaCyc_GI1R_1570_MONOMER or MetaCyc_GI1R_1695_MONOMER or MetaCyc_GI1R_1829_MONOMER or MetaCyc_GI1R_3921_MONOMER or MetaCyc_GI1R_4046_MONOMER | -
MNXR37948_i | DNA <=> a nucleoside monophosphate | intracellular | 3.1.11.- | MetaCyc_GI1R_4046_MONOMER | -
MNXR61655_i | H2O + a RNA-DNA hybrid <=> DNA + a nucleoside monophosphate | intracellular | 3.1.26.4 | MetaCyc_GI1R_396_MONOMER or MetaCyc_GI1R_507_MONOMER | -
5'-ribonucleotide phosphohydrolase | H2O + a nucleoside monophosphate <=> ribonucleoside + phosphate | intracellular | 3.1.3.31, 3.1.3.5 | MetaCyc_GI1R_3911_MONOMER | -
MNXR36946_i | H2O + ribonucleoside triphosphate <=> H(+) + diphosphate(3-) + a nucleoside monophosphate | intracellular | 3.6.1.19 | MetaCyc_GI1R_2364_MONOMER | -
RXN0-7023 | RNase R degradation substrate RNA: + H2O <=> a nucleoside monophosphate + a diribonucleotide: | intracellular | - | MetaCyc_GI1R_361_MONOMER | -
MNXR38002_i | a tRNA precursor with a short 3' extension <=> an uncharged tRNA + a nucleoside monophosphate | intracellular | 3.1.13.5 | MetaCyc_GI1R_1853_MONOMER | -
MNXR38000_i | ribonucleoside diphosphate + an uncharged tRNA <=> a tRNA precursor with a short 3' extension + phosphate | intracellular | 2.7.7.56 | MetaCyc_GI1R_207_MONOMER | -
MNXR19665_i | a tRNA precursor with a 5' extension and a short 3' extension <=> a single-stranded RNA + a tRNA precursor with a short 3' extension | intracellular | 3.1.26.5 | MetaCyc_GI1R_647_MONOMER or MetaCyc_GI1R_2900_MONOMER | -
MNXR19661_i | RNase E degradation substrate mRNA <=> a single-stranded RNA | intracellular | 3.1.26.12 | MetaCyc_GI1R_2566_MONOMER or MetaCyc_GI1R_2900_MONOMER | -
MNXR24321_i | RNase E mRNA processing substrate <=> RNase E processing product mRNA + a single-stranded RNA | intracellular | 3.1.26.12 | MetaCyc_GI1R_2566_MONOMER or MetaCyc_GI1R_2900_MONOMER | -
MNXR24322_i | 5S rRNA + 2 a single-stranded RNA <=> 9S rRNA | intracellular | 3.1.26.12 | MetaCyc_GI1R_2566_MONOMER or MetaCyc_GI1R_2900_MONOMER | -
MNXR19663_i | RNase III mRNA processing substrate <=> RNase III processing product mRNA + 2 a single-stranded RNA | intracellular | 3.1.26.3 | MetaCyc_GI1R_527_MONOMER or MetaCyc_GI1R_2900_MONOMER | -
MNXR24308_i | a tRNA precursor with a 5' extension <=> a single-stranded RNA + an uncharged tRNA | intracellular | 3.1.26.5 | MetaCyc_GI1R_2900_MONOMER | -
MNXR24323_i | RNase G degradation substrate mRNA <=> 2 a single-stranded RNA | intracellular | 3.1.26.12 | MetaCyc_GI1R_2566_MONOMER or MetaCyc_GI1R_2900_MONOMER | -
MNXR61640_i | a nucleoside monophosphate + polynucleotide <=> a tRNA precursor | intracellular | 3.1.13.5 | MetaCyc_GI1R_1853_MONOMER | -
MNXR38001_i | a tRNA precursor with a 5' extension and a short 3' extension <=> a tRNA precursor with a 5' extension + a nucleoside monophosphate | intracellular | 3.1.13.5 | MetaCyc_GI1R_1853_MONOMER | -
MNXR37999_i | ribonucleoside diphosphate + a tRNA precursor with a 5' extension <=> a tRNA precursor with a 5' extension and a short 3' extension + phosphate | intracellular | 2.7.7.56 | MetaCyc_GI1R_207_MONOMER | -
MNXR24313_i | a polycistronic tRNA precursor <=> a tRNA precursor with a 5' extension and a short 3' extension + a polycistronic tRNA precursor | intracellular | 3.1.26.12 | MetaCyc_GI1R_2566_MONOMER or MetaCyc_GI1R_2900_MONOMER | -
MNXR37998_i | a tRNA precursor with a 5' extension and a long 3' trailer <=> a tRNA precursor with a 5' extension and a short 3' extension + a nucleoside monophosphate | intracellular | 3.1.13.1 | MetaCyc_GI1R_2900_MONOMER | -
MNXR37944_i | a tRNA precursor with a 5' extension and a long 3' trailer <=> a tRNA precursor with a 5' extension + a nucleoside monophosphate | intracellular | 3.1.13.1 | MetaCyc_GI1R_361_MONOMER | -
MNXR36848_i | a nucleoside monophosphate <=> RNase II degradation substrate mRNA | intracellular | 3.1.13.1 | MetaCyc_GI1R_2900_MONOMER | -